Fatty Acid Degradation in an organism or community that the file does not name
Subsystem of rk_C_griseus (natJimenez/eukaryo_methods), a genome-scale metabolic model of an organism or community that the file does not name. It holds 15 reactions and 44 genes.
The model file names no subsystems; reactions are grouped by the subsystem or pathway that their identifiers have in BiGG, VMH, KEGG or MetaCyc, so a group may be only a fragment of its pathway.

reaction | equation | compartment | EC | gene rule | PMID
acetyl-CoA:acetyl-CoA C-acetyltransferase | 2 Acetyl-CoA ⇌ CoA + Acetoacetyl-CoA | system | 2.3.1.9, 2.3.1.16 | EGW14186.1 or EGW05732.1 or EGW05870.1 or EGW00828.1 or EGW00823.1 or EGV95843.1 | -
(S)-3-Hydroxybutanoyl-CoA:NAD+ oxidoreductase | NAD+ + (S)-3-Hydroxybutanoyl-CoA ⇌ NADH + H+ + Acetoacetyl-CoA | system | 1.1.1.35 | EGW07349.1 or EGV95900.1 or EGV91467.1 | -
butanoyl-CoA:electron-transfer flavoprotein 2,3-oxidoreductase | FAD + Butanoyl-CoA ⇌ Crotonoyl-CoA + FADH2 | system | 1.3.3.6, 1.3.8.1, 1.3.8.7, 1.3.99.- | EGV91599.1 or EGW04673.1 or EGW11202.1 or EGW04964.1 or EGW10595.1 or EGW10501.1 or EGW07432.1 or EGW05647.1 or EGV93594.1 | -
(S)-3-hydroxybutanoyl-CoA hydro-lyase | (S)-3-Hydroxybutanoyl-CoA ⇌ H2O + Crotonoyl-CoA | system | 4.2.1.17 | EGV95842.1 or EGV95900.1 or EGW10076.1 | -
palmitoyl-CoA:electron-transfer flavoprotein 2,3-oxidoreductase | FAD + Palmitoyl-CoA ⇌ FADH2 + trans-Hexadec-2-enoyl-CoA | system | 1.3.3.6, 1.3.8.7, 1.3.8.8, 1.3.8.9 | EGV91599.1 or EGW04673.1 or EGW11202.1 or EGW04964.1 or EGV93057.1 or EGV93918.1 or EGW07432.1 or EGW05647.1 or EGV93594.1 | -
fatty acid,[reduced NADPH---hemoprotein reductase]:oxygen oxidoreductase (omega-hydroxylating) | Oxygen + Fatty acid + [Reduced NADPH---hemoprotein reductase] → H2O + [Oxidized NADPH---hemoprotein reductase] + omega-Hydroxy fatty acid | system | 1.14.14.80, 1.14.14.177 | EGW07350.1 or EGW03088.1 or EGV94558.1 or EGV94557.1 or EGV94556.1 or EGV94559.1 or EGV94554.1 or EGV94555.1 | -
palmitoyl-CoA:L-carnitine O-palmitoyltransferase | Palmitoyl-CoA + L-Carnitine ⇌ CoA + L-Palmitoylcarnitine | system | 2.3.1.21 | EGV91746.1 or EGW13777.1 or EGW12712.1 or EGW07210.1 or EGW13778.1 or EGW06985.1 or EGW06987.1 | -
glutaryl-CoA:electron-transfer flavoprotein 2,3-oxidoreductase (decarboxylating) | FAD + Glutaryl-CoA → CO2 + Crotonoyl-CoA + FADH2 | system | 1.3.8.6 | EGW00611.1 | -
octanoyl-CoA:electron-transfer flavoprotein 2-oxidoreductase | FAD + Octanoyl-CoA ⇌ FADH2 + trans-Oct-2-enoyl-CoA | system | 1.3.3.6, 1.3.8.7, 1.3.8.8, 1.3.99.- | EGV91599.1 or EGW04673.1 or EGW11202.1 or EGW04964.1 or EGW07432.1 or EGW05647.1 or EGV93594.1 | -
lauroyl-CoA:electron-transfer flavoprotein 2,3-oxidoreductase | FAD + Lauroyl-CoA ⇌ FADH2 + 2-trans-Dodecenoyl-CoA | system | 1.3.3.6, 1.3.8.7, 1.3.8.8, 1.3.99.- | EGV91599.1 or EGW04673.1 or EGW11202.1 or EGW04964.1 or EGW07432.1 or EGW05647.1 or EGV93594.1 | -
tetradecanoyl-CoA:electron-transfer flavoprotein 2,3-oxidoreductase | FAD + Tetradecanoyl-CoA ⇌ FADH2 + trans-Tetradec-2-enoyl-CoA | system | 1.3.3.6, 1.3.8.7, 1.3.8.8, 1.3.8.9 | EGV91599.1 or EGW04673.1 or EGW11202.1 or EGW04964.1 or EGV93057.1 or EGV93918.1 or EGW07432.1 or EGW05647.1 or EGV93594.1 | -
fatty acid,reduced-flaboprotein:oxygen oxidoreductase (RH-hydroxylating or -epoxidizing) | Oxygen + Fatty acid + [Reduced NADPH---hemoprotein reductase] → H2O + [Oxidized NADPH---hemoprotein reductase] + alpha-Hydroxy fatty acid | system | 1.14.14.1 | EGW01833.1 | -
hexanoyl-CoA:electron-transfer flavoprotein 2,3-oxidoreductase | FAD + Hexanoyl-CoA ⇌ FADH2 + trans-Hex-2-enoyl-CoA | system | 1.3.3.6, 1.3.8.1, 1.3.8.5, 1.3.8.7 | EGV91599.1 or EGW04673.1 or EGW11202.1 or EGW04964.1 or EGW10595.1 or EGW10501.1 or EGW07432.1 or EGW05647.1 or EGV93594.1 | -
decanoyl-CoA:electron-transfer flavoprotein 2,3-oxidoreductase | FAD + Decanoyl-CoA ⇌ FADH2 + trans-Dec-2-enoyl-CoA | system | 1.3.3.6, 1.3.8.7, 1.3.8.8, 1.3.99.- | EGV91599.1 or EGW04673.1 or EGW11202.1 or EGW04964.1 or EGW07432.1 or EGW05647.1 or EGV93594.1 | -
cis,cis-3,6-Dodecadienoyl-CoA delta3-cis-delta2-trans-isomerase | cis,cis-3,6-Dodecadienoyl-CoA ⇌ trans,cis-Lauro-2,6-dienoyl-CoA | system | 5.3.3.8 | EGV95900.1 or EGW09745.1 or EGV98225.1 or EGW11734.1 or EGV94025.1 or EGV98226.1 | -